Glutamate metabolism in an organism or community that the file does not name
Subsystem of ModelinRefCondition_udpgal_c (bgoli/cbmpy-dev), a genome-scale metabolic model of an organism or community that the file does not name. It holds 6 reactions.
The model file names no subsystems; reactions are grouped by the subsystem or pathway that their identifiers have in BiGG, VMH, KEGG or MetaCyc, so a group may be only a fragment of its pathway.

reaction | equation | compartment | EC | gene rule | PMID
Glutamate Decarboxylase | H+ + L-Glutamate -> CO2 + 4-Aminobutanoate | cytosol | 4.1.1.15 | - | -
glutamate dehydrogenase (NADP) | H2O + NADP+ + L-Glutamate <-> H+ + NADPH + 2-Oxoglutarate + Ammonium | cytosol | 1.4.1.13, 1.4.1.3, 1.4.1.4 | - | -
glutamate synthase (NADH2) | H+ + NADH + 2-Oxoglutarate + L-Glutamine -> NAD+ + 2 L-Glutamate | cytosol | 1.4.1.14 | - | -
glutamine synthetase | ATP + L-Glutamate + Ammonium -> ADP + H+ + Phosphate + L-Glutamine | cytosol | 6.3.1.2 | - | -
glutaminase | H2O + L-Glutamine -> L-Glutamate + Ammonium | cytosol | 1.4.1.13, 1.4.7.1, 3.5.1.2 | - | -
glutamyl-tRNA(Gln) amidotransferase | ATP + H2O + L-Glutamine + L-Glutamyl-tRNA(Gln) -> ADP + H+ + Phosphate + L-Glutamate + L-Glutaminyl-tRNA(Gln) | cytosol | 6.3.5.7 | - | -